One subsystem of JX_bin_39_pep (JianfengLiu1/Biohydrogen_GEMs_iMeta), a genome-scale metabolic model of an organism or community that the file does not name: 4 reactions.
The model file names no subsystems; reactions are grouped by the subsystem or pathway that their identifiers have in BiGG, VMH, KEGG or MetaCyc, so a group may be only a fragment of its pathway.

1. AKGt
   2-Oxoglutarate [extracellular space] ⇌ 2-Oxoglutarate [cytosol]

2. Release of biotin across the basolatral membrane
   Biotin [cytosol] ⇌ Biotin [extracellular space]

3. Fumarate transport via diffusion (reversible)
   Fumarate [extracellular space] ⇌ Fumarate [cytosol]

4. IBUTt
   Isobutyric acid [cytosol] → Isobutyric acid [extracellular space]

Subsystem: Transport of unknown mechanism